A KEGG organism pathway
Organism: Pseudomonas yamanorum (Prokaryotes > Bacteria > other Gammaproteobacteria > Pseudomonas)
The steps and any description are KEGG's general ones. This genome's genes are matched to them by orthology.

Reaction sequence 1
1. Nitrate => Nitrite. Nitrite + Acceptor + H2O <=> Nitrate + Reduced acceptor (R00798, EC 1.7.99.-). Catalysed by assimilatory nitrate reductase catalytic subunit: AK972_4318.
2. Nitrite => Ammonia. Ammonia + 3 NAD+ + 2 H2O <=> Nitrite + 3 NADH + 3 H+ (R00787, EC 1.7.1.4). Catalysed by nitrite reductase [NAD(P)H] small subunit: AK972_4317; nitrite reductase [NAD(P)H] large subunit: AK972_4316. Alternatively: Ammonia + 3 NADP+ + 2 H2O <=> Nitrite + 3 NADPH + 3 H+ (R00789, EC 1.7.1.4). Catalysed by nitrite reductase [NAD(P)H] small subunit: AK972_4317; nitrite reductase [NAD(P)H] large subunit: AK972_4316.

Name of this pathway: Nitrogen cycle - Pseudomonas yamanorum
KEGG pathway pym01310
Class: Pathway map

Modules complete in this genome
- Assimilatory nitrate reduction, nitrate => ammonia (M00531)
